Terpenoid backbone biosynthesis in Lactiplantibacillus plantarum
Subsystem of Lactobacillus plantarum strain RI-190 (Tjmoutinho/Lactobacillus), a genome-scale metabolic model of Lactiplantibacillus plantarum. It holds 9 reactions and 12 genes.
The model file names no subsystems; reactions are grouped by the subsystem or pathway that their identifiers have in BiGG, VMH, KEGG or MetaCyc, so a group may be only a fragment of its pathway.

- ATP + Mevalonic acid ⇌ ADP + H+ + 5-phosphomevalonate in the cytosol. ATP:(R)-mevalonate 5-phosphotransferase (EC 2.7.1.36), encoded by 1590_._361_._peg_._1117 or (1590_._361_._peg_._2861 or 1590_._361_._peg_._735).
- ATP + H+ + 5-phosphomevalonate ⇌ ADP + 5-diphosphomevalonate in the cytosol. ATP:(R)-5-phosphomevalonate phosphotransferase (EC 2.7.4.2), encoded by 1590_._361_._peg_._1115.
- ATP + 5-diphosphomevalonate → ADP + Phosphate + CO2 + Isopentenyldiphosphate in the cytosol. ATP:(R)-5-diphosphomevalonate carboxy-lyase (adding ATP; isopentenyl-diphosphate-forming) (EC 4.1.1.33), encoded by 1590_._361_._peg_._1116.
- Isopentenyldiphosphate + Farnesyldiphosphate → PPi + H+ + Geranylgeranyl diphosphate in the cytosol. trans,trans-Farnesyl-diphosphate:isopentenyl-diphosphate farnesyltranstransferase (EC 2.5.1.29), encoded by (1590_._361_._peg_._1214 or 1590_._361_._peg_._2183) or 1590_._361_._peg_._1213.
- Isopentenyldiphosphate ⇌ DMAPP in the cytosol. Isopentenyl-diphosphate delta3-delta2-isomerase (EC 5.3.3.2), encoded by 1590_._361_._peg_._1114.
- Isopentenyldiphosphate + DMAPP → PPi + H+ + Geranyldiphosphate in the cytosol. Dimethylallyl-diphosphate:isopentenyl-diphosphate (EC 2.5.1.1), encoded by 1590_._361_._peg_._2033.
- Isopentenyldiphosphate + Geranyldiphosphate → PPi + H+ + Farnesyldiphosphate in the cytosol. Geranyl-diphosphate:isopentenyl-diphosphate geranyltrans-transferase (EC 2.5.1.10), encoded by 1590_._361_._peg_._2033 or 1590_._361_._peg_._2033.
- 8 Isopentenyldiphosphate + Farnesyldiphosphate ⇌ 8 PPi + 8 H+ + Bactoprenyl diphosphate in the cytosol. Undecaprenyl diphosphate synthase (EC 2.5.1.31), encoded by 1590_._361_._peg_._540.
- 2 NAD + CoA + Mevalonic acid ⇌ 2 NADH + 2 H+ + HMG-CoA in the cytosol. (R)-Mevalonate:NAD+ oxidoreductase (CoA-acetylating) (EC 1.1.1.88), encoded by 1590_._361_._peg_._709.

Genes: 1590_._361_._peg_._1214, 1590_._361_._peg_._2183, 1590_._361_._peg_._1213, 1590_._361_._peg_._1114, 1590_._361_._peg_._1116, 1590_._361_._peg_._1117, 1590_._361_._peg_._2861, 1590_._361_._peg_._735, 1590_._361_._peg_._709, 1590_._361_._peg_._2033, 1590_._361_._peg_._1115, 1590_._361_._peg_._540